MegaModel for ASV00239;seqs=120783;samples=1230 from 2 members (ModelSEED/MicrobiomeNotebooks): Fatty acid synthesis
Organism: an organism or community that the file does not name
75 reactions and 5 genes.
The model file names no subsystems; reactions are grouped by the subsystem or pathway that their identifiers have in BiGG, VMH, KEGG or MetaCyc, so a group may be only a fragment of its pathway.

1. Fatty-Acid- Coenzyme A Ligase (Tetradecanoate), EC 6.2.1.3
   tetradecanoate (n-C14:0) + ATP + CoA -> AMP + Diphosphate + Tetradecanoyl-CoA (n-C14:0CoA)  (cytosol)
   Genes: A4V00_RS05045

2. C160 Fatty Acid Activation, EC 6.2.1.3
   Hexadecanoate (n-C16:0) + ATP + CoA -> AMP + Palmitoyl-CoA (n-C16:0CoA) + Diphosphate  (cytosol)
   Genes: A4V00_RS05045

3. C180 Fatty Acid Activation, EC 6.2.1.3
   octadecanoate (n-C18:0) + ATP + CoA -> AMP + Diphosphate + Stearoyl-CoA (n-C18:0CoA)  (cytosol)
   Genes: A4V00_RS05045

4. C181 Fatty Acid Activation, EC 6.2.1.3
   octadecenoate (n-C18:1) + ATP + CoA -> Octadecenoyl-CoA (n-C18:1CoA) + AMP + Diphosphate  (cytosol)
   Genes: A4V00_RS05045

5. fatty-acid--CoA ligase (ANTEISO15), EC 6.2.1.3
   Fatty acid (Anteiso-C15:0) + ATP + CoA <-> fa4coa,Anteiso-C15:0 CoA Anteisopentadecanoyl-CoA + AMP + Diphosphate  (cytosol)
   Genes: A4V00_RS05045

6. fatty-acid--CoA ligase (ANTEISO17), EC 6.2.1.3
   Fatty acid (Anteiso-C17:0) + ATP + CoA <-> fa12coa,Anteiso-C17:0 CoA Anteisoheptadecanoyl-CoA + AMP + Diphosphate  (cytosol)
   Genes: A4V00_RS05045

7. fatty-acid--CoA ligase (ISO14), EC 6.2.1.3
   Fatty acid (Iso-C14:0) + ATP + CoA <-> AMP + fa1coa,Iso-C14:0 CoA Isotetradecanoyl-CoA + Diphosphate  (cytosol)
   Genes: A4V00_RS05045

8. fatty-acid--CoA ligase (ISO15), EC 6.2.1.3
   Fatty acid (Iso-C15:0) + ATP + CoA <-> AMP + fa3coa,Iso-C15:0 CoA Isopentadecanoyl-CoA + Diphosphate  (cytosol)
   Genes: A4V00_RS05045

9. fatty-acid--CoA ligase (ISO16), EC 6.2.1.3
   Fatty acid (iso-C16:0) + ATP + CoA <-> AMP + fa6coa,Iso-C16:0 CoA Isohexadecanoyl-CoA + Diphosphate  (cytosol)
   Genes: A4V00_RS05045

10. fatty-acid--CoA ligase (ISO17), EC 6.2.1.3
   Fatty acid (Iso-C17:0) + ATP + CoA <-> AMP + fa11coa, Iso-C17:0 CoA Isoheptadecanoyl-CoA + Diphosphate  (cytosol)
   Genes: A4V00_RS05045

11. 10-methyl-3-hydroxy-dodecanoyl-ACP hydro-lyase, EC 4.2.1.59
   10-methyl-3-hydroxy-dodecanoyl-ACP -> 10-methyl-trans-dodec-2-enoyl-ACP + H2O  (cytosol)

12. 10mtddec2eACP[c][e]:nad[c]P+ oxidoreductase (A-specific), EC 1.3.1.10
   10-methyl-trans-dodec-2-enoyl-ACP + H+ + NADPH -> 10-methyl-dodecanoyl-ACP + NADP+  (cytosol)

13. 10-methyl-dodecanoyl-ACPmalonyl-[acyl-carrier-protein] C-acyltransferase (decarboxylating), EC 2.3.1.41
   10-methyl-dodecanoyl-ACP + H+ + Malonyl-[acyl-carrier protein] -> 12-methyl-3-oxo-tetra-decanoyl-ACP + acyl carrier protein + CO2  (cytosol)
   Genes: A4V00_RS08910 and A4V00_RS08930

14. 12-methyl-3-oxo-tetra-decanoyl-ACPNADP+ oxidoreductase, EC 1.1.1.100
   12-methyl-3-oxo-tetra-decanoyl-ACP + H+ + NADPH <-> 12-methyl-3-hydroxy-tetra-decanoyl-ACP + NADP+  (cytosol)
   Genes: A4V00_RS08925 or A4V00_RS08745

15. 12-methyl-3-hydroxy-tetra-decanoyl-ACP hydro-lyase, EC 4.2.1.59
   12-methyl-3-hydroxy-tetra-decanoyl-ACP -> 12-methyl-trans-tetra-dec-2-enoyl-ACP + H2O  (cytosol)

16. 12-methyl-trans-tetra-dec-2-enoyl-ACPNAD+ oxidoreductase (A-specific), EC 1.3.1.9
   12-methyl-trans-tetra-dec-2-enoyl-ACP + H+ + NADH -> 12-methyl-tetra-decanoyl-ACP + NAD+  (cytosol)

17. 12-methyl-tetra-decanoyl-ACPmalonyl-[acyl-carrier-protein] C-acyltransferase (decarboxylating), EC 2.3.1.41
   12-methyl-tetra-decanoyl-ACP + H+ + Malonyl-[acyl-carrier protein] -> 14-methyl-3-oxo-hexa-decanoyl-ACP + acyl carrier protein + CO2  (cytosol)
   Genes: A4V00_RS08910 and A4V00_RS08930

18. 14-methyl-3-oxo-hexa-decanoyl-ACPNADP+ oxidoreductase, EC 1.1.1.100
   14-methyl-3-oxo-hexa-decanoyl-ACP + H+ + NADPH <-> 14-methyl-3-hydroxy-hexa-decanoyl-ACP + NADP+  (cytosol)
   Genes: A4V00_RS08925 or A4V00_RS08745

19. 14-methyl-3-hydroxy-hexa-decanoyl-ACP hydro-lyase, EC 4.2.1.59
   14-methyl-3-hydroxy-hexa-decanoyl-ACP -> 14-methyl-trans-hexa-dec-2-enoyl-ACP + H2O  (cytosol)

20. 14mtpalm2eACP[c][e]:nad[c]P+ oxidoreductase (A-specific), EC 1.3.1.10
   14-methyl-trans-hexa-dec-2-enoyl-ACP + H+ + NADPH -> 14-methyl-hexa-decanoyl-ACP + NADP+  (cytosol)

21. Fatty-acyl-ACP synthase (n-C14:0ACP), reversed
   acyl carrier protein + CO2 + H2O + Myristoyl-ACP (n-C14:0ACP) + 2 NADP+ -> Dodecanoyl-ACP (n-C12:0ACP) + 3 H+ + Malonyl-[acyl-carrier protein] + 2 NADPH  (cytosol)

22. 10-methyl-undecanoyl-ACPmalonyl-[acyl-carrier-protein] C-acyltransferase (decarboxylating), EC 2.3.1.41
   10-methyl-undecanoyl-ACP + H+ + Malonyl-[acyl-carrier protein] -> 12-methyl-3-oxo-tridecanoyl-ACP + acyl carrier protein + CO2  (cytosol)
   Genes: A4V00_RS08930 and A4V00_RS08910

23. 12-methyl-3-oxo-tridecanoyl-ACPNADP+ oxidoreductase, EC 1.1.1.100
   12-methyl-3-oxo-tridecanoyl-ACP + H+ + NADPH <-> 12-methyl-3-hydroxy-tridecanoyl-ACP + NADP+  (cytosol)
   Genes: A4V00_RS08925 or A4V00_RS08745

24. 11-methyl-dodecanoyl-ACPmalonyl-[acyl-carrier-protein] C-acyltransferase (decarboxylating), EC 2.3.1.41
   11-methyl-dodecanoyl-ACP + H+ + Malonyl-[acyl-carrier protein] -> 13-methyl-3-oxo-tetra-decanoyl-ACP + acyl carrier protein + CO2  (cytosol)
   Genes: A4V00_RS08930 and A4V00_RS08910

25. 13-methyl-3-oxo-tetra-decanoyl-ACPNADP+ oxidoreductase, EC 1.1.1.100
   13-methyl-3-oxo-tetra-decanoyl-ACP + H+ + NADPH <-> 13-methyl-3-hydroxy-tetra-decanoyl-ACP + NADP+  (cytosol)
   Genes: A4V00_RS08925 or A4V00_RS08745

26. 13-methyl-3-hydroxy-tetra-decanoyl-ACP hydro-lyase, EC 4.2.1.59
   13-methyl-3-hydroxy-tetra-decanoyl-ACP -> 13-methyl-trans-tetra-dec-2-enoyl-ACP + H2O  (cytosol)

27. 13-methyl-trans-tetra-dec-2-enoyl-ACPNAD+ oxidoreductase (A-specific), EC 1.3.1.9
   13-methyl-trans-tetra-dec-2-enoyl-ACP + H+ + NADH -> 13-methyl-tetra-decanoyl-ACP + NAD+  (cytosol)

28. 13-methyl-tetra-decanoyl-ACPmalonyl-[acyl-carrier-protein] C-acyltransferase (decarboxylating), EC 2.3.1.41
   13-methyl-tetra-decanoyl-ACP + H+ + Malonyl-[acyl-carrier protein] -> 15-methyl-3-oxo-hexa-decanoyl-ACP + acyl carrier protein + CO2  (cytosol)
   Genes: A4V00_RS08910 and A4V00_RS08930

29. 15-methyl-3-oxo-hexa-decanoyl-ACPNADP+ oxidoreductase, EC 1.1.1.100
   15-methyl-3-oxo-hexa-decanoyl-ACP + H+ + NADPH <-> 15-methyl-3-hydroxy-hexa-decanoyl-ACP + NADP+  (cytosol)
   Genes: A4V00_RS08745 or A4V00_RS08925

30. 15-methyl-3-hydroxy-hexa-decanoyl-ACP hydro-lyase, EC 4.2.1.59
   15-methyl-3-hydroxy-hexa-decanoyl-ACP -> 15-methyl-trans-hexa-dec-2-enoyl-ACP + H2O  (cytosol)

31. 15mtpalm2eACP[c][e]:nad[c]P+ oxidoreductase (A-specific), EC 1.3.1.10
   15-methyl-trans-hexa-dec-2-enoyl-ACP + H+ + NADPH -> 15-methyl-hexa-decanoyl-ACP + NADP+  (cytosol)

32. 15-methyl-trans-hexa-dec-2-enoyl-ACPNAD+ oxidoreductase (A-specific), EC 1.3.1.9
   15-methyl-trans-hexa-dec-2-enoyl-ACP + H+ + NADH -> 15-methyl-hexa-decanoyl-ACP + NAD+  (cytosol)

33. 12-methyl-tridecanoyl-ACPmalonyl-[acyl-carrier-protein] C-acyltransferase (decarboxylating), EC 2.3.1.41
   12-methyl-tridecanoyl-ACP + H+ + Malonyl-[acyl-carrier protein] -> 14-methyl-3-oxo-pentadecanoyl-ACP + acyl carrier protein + CO2  (cytosol)
   Genes: A4V00_RS08930 and A4V00_RS08910

34. 14-methyl-3-oxo-pentadecanoyl-ACPNADP+ oxidoreductase, EC 1.1.1.100
   14-methyl-3-oxo-pentadecanoyl-ACP + H+ + NADPH <-> 14-methyl-3-hydroxy-pentadecanoyl-ACP + NADP+  (cytosol)
   Genes: A4V00_RS08925 or A4V00_RS08745

35. 2-methylpropionyl-ACPmalonyl-[acyl-carrier-protein] C-acyltransferase (decarboxylating), EC 2.3.1.41
   2-methylpropionyl-ACP,isobutyryl-ACP + H+ + Malonyl-[acyl-carrier protein] -> 4-methyl-3-oxo-pentanoyl-ACP + acyl carrier protein + CO2  (cytosol)
   Genes: A4V00_RS08930 and A4V00_RS08910

36. 4-methyl-3-oxo-pentanoyl-ACPNADP+ oxidoreductase, EC 1.1.1.100
   4-methyl-3-oxo-pentanoyl-ACP + H+ + NADPH <-> 4-methyl-3-hydroxy-pentanoyl-ACP + NADP+  (cytosol)
   Genes: A4V00_RS08925 or A4V00_RS08745

37. 3-methylbutanoyl-ACPmalonyl-[acyl-carrier-protein] C-acyltransferase (decarboxylating), EC 2.3.1.41
   3-methylbutanoyl-ACP,isovaleryl-ACP + H+ + Malonyl-[acyl-carrier protein] -> 5-methyl-3-oxo-hexanoyl-ACP + acyl carrier protein + CO2  (cytosol)
   Genes: A4V00_RS08930 and A4V00_RS08910

38. 5-methyl-3-oxo-hexanoyl-ACPNADP+ oxidoreductase, EC 1.1.1.100
   5-methyl-3-oxo-hexanoyl-ACP + H+ + NADPH <-> 5-methyl-3-hydroxy-hexanoyl-ACP + NADP+  (cytosol)
   Genes: A4V00_RS08745 or A4V00_RS08925

39. 5-methyl-3-hydroxy-hexanoyl-ACP hydro-lyase, EC 4.2.1.59
   5-methyl-3-hydroxy-hexanoyl-ACP -> 5-methyl-trans-hex-2-enoyl-ACP + H2O  (cytosol)

40. 5mthex2eACP[c][e]:nad[c]P+ oxidoreductase (A-specific), EC 1.3.1.10
   5-methyl-trans-hex-2-enoyl-ACP + H+ + NADPH -> 5-methyl-hexanoyl-ACP + NADP+  (cytosol)

41. 5-methyl-hexanoyl-ACPmalonyl-[acyl-carrier-protein] C-acyltransferase (decarboxylating), EC 2.3.1.41
   5-methyl-hexanoyl-ACP + H+ + Malonyl-[acyl-carrier protein] -> 7-methyl-3-oxo-octanoyl-ACP + acyl carrier protein + CO2  (cytosol)
   Genes: A4V00_RS08910 and A4V00_RS08930

42. 7-methyl-3-oxo-octanoyl-ACPNADP+ oxidoreductase, EC 1.1.1.100
   7-methyl-3-oxo-octanoyl-ACP + H+ + NADPH <-> 7-methyl-3-hydroxy-octanoyl-ACP + NADP+  (cytosol)
   Genes: A4V00_RS08745 or A4V00_RS08925

43. 7-methyl-3-hydroxy-octanoyl-ACP hydro-lyase, EC 4.2.1.59
   7-methyl-3-hydroxy-octanoyl-ACP -> 7-methyl-trans-oct-2-enoyl-ACP + H2O  (cytosol)

44. 7mtoct2eACP[c][e]:nad[c]P+ oxidoreductase (A-specific), EC 1.3.1.10
   7-methyl-trans-oct-2-enoyl-ACP + H+ + NADPH -> 7-methyl-octanoyl-ACP + NADP+  (cytosol)

45. 7-methyl-octanoyl-ACPmalonyl-[acyl-carrier-protein] C-acyltransferase (decarboxylating), EC 2.3.1.41
   7-methyl-octanoyl-ACP + H+ + Malonyl-[acyl-carrier protein] -> 9-methyl-3-oxo-decanoyl-ACP + acyl carrier protein + CO2  (cytosol)
   Genes: A4V00_RS08910 and A4V00_RS08930

46. 9-methyl-3-oxo-decanoyl-ACPNADP+ oxidoreductase, EC 1.1.1.100
   9-methyl-3-oxo-decanoyl-ACP + H+ + NADPH <-> 9-methyl-3-hydroxy-decanoyl-ACP + NADP+  (cytosol)
   Genes: A4V00_RS08925 or A4V00_RS08745

47. 9-methyl-3-hydroxy-decanoyl-ACP hydro-lyase, EC 4.2.1.59
   9-methyl-3-hydroxy-decanoyl-ACP -> 9-methyl-trans-dec-2-enoyl-ACP + H2O  (cytosol)

48. 9-methyl-trans-dec-2-enoyl-ACPNAD+ oxidoreductase (A-specific), EC 1.3.1.9
   9-methyl-trans-dec-2-enoyl-ACP + H+ + NADH -> 9-methyl-decanoyl-ACP + NAD+  (cytosol)

49. 9-methyl-decanoyl-ACPmalonyl-[acyl-carrier-protein] C-acyltransferase (decarboxylating), EC 2.3.1.41
   9-methyl-decanoyl-ACP + H+ + Malonyl-[acyl-carrier protein] -> 11-methyl-3-oxo-dodecanoyl-ACP + acyl carrier protein + CO2  (cytosol)
   Genes: A4V00_RS08910 and A4V00_RS08930

50. 11-methyl-3-oxo-dodecanoyl-ACPNADP+ oxidoreductase, EC 1.1.1.100
   11-methyl-3-oxo-dodecanoyl-ACP + H+ + NADPH <-> 11-methyl-3-hydroxy-dodecanoyl-ACP + NADP+  (cytosol)
   Genes: A4V00_RS08745 or A4V00_RS08925

51. 11-methyl-3-hydroxy-dodecanoyl-ACP hydro-lyase, EC 4.2.1.59
   11-methyl-3-hydroxy-dodecanoyl-ACP -> 11-methyl-trans-dodec-2-enoyl-ACP + H2O  (cytosol)

52. 11-methyl-trans-dodec-2-enoyl-ACPNAD+ oxidoreductase (A-specific), EC 1.3.1.9
   11-methyl-trans-dodec-2-enoyl-ACP + H+ + NADH -> 11-methyl-dodecanoyl-ACP + NAD+  (cytosol)

53. 4-methyl-3-oxo-hexanoyl-ACPmalonyl-[acyl-carrier-protein] C-acyltransferase (decarboxylating), EC 2.3.1.41
   2-methylbutanoyl-ACP,2-methylbutyryl-ACP + H+ + Malonyl-[acyl-carrier protein] -> 4-methyl-3-oxo-hexanoyl-ACP + acyl carrier protein + CO2  (cytosol)
   Genes: A4V00_RS08910 and A4V00_RS08930

54. 4-methyl-3-oxo-hexanoyl-ACPNADP+ oxidoreductase, EC 1.1.1.100
   4-methyl-3-oxo-hexanoyl-ACP + H+ + NADPH <-> 4-methyl-3-hydroxy-hexanoyl-ACP + NADP+  (cytosol)
   Genes: A4V00_RS08745 or A4V00_RS08925

55. 4-methyl-3-hydroxy-hexanoyl-ACP hydro-lyase, EC 4.2.1.59
   4-methyl-3-hydroxy-hexanoyl-ACP -> 4-methyl-trans-hex-2-enoyl-ACP + H2O  (cytosol)

56. 4mthex2eACP[c][e]:nad[c]P+ oxidoreductase (A-specific), EC 1.3.1.10
   4-methyl-trans-hex-2-enoyl-ACP + H+ + NADPH -> 4-methyl-hexanoyl-ACP + NADP+  (cytosol)

57. 4-methyl-hexanoyl-ACPmalonyl-[acyl-carrier-protein] C-acyltransferase (decarboxylating), EC 2.3.1.41
   4-methyl-hexanoyl-ACP + H+ + Malonyl-[acyl-carrier protein] -> 6-methyl-3-oxo-octanoyl-ACP + acyl carrier protein + CO2  (cytosol)
   Genes: A4V00_RS08930 and A4V00_RS08910

58. 6-methyl-3-oxo-octanoyl-ACPNADP+ oxidoreductase, EC 1.1.1.100
   6-methyl-3-oxo-octanoyl-ACP + H+ + NADPH <-> 6-methyl-3-hydroxy-octanoyl-ACP + NADP+  (cytosol)
   Genes: A4V00_RS08925 or A4V00_RS08745

59. 6-methyl-3-hydroxy-octanoyl-ACP hydro-lyase, EC 4.2.1.59
   6-methyl-3-hydroxy-octanoyl-ACP -> 6-methyl-trans-oct-2-enoyl-ACP + H2O  (cytosol)

60. 6-methyl-trans-oct-2-enoyl-ACPNAD+ oxidoreductase (A-specific), EC 1.3.1.9
   6-methyl-trans-oct-2-enoyl-ACP + H+ + NADH -> 6-methyl-octanoyl-ACP + NAD+  (cytosol)

61. 6-methyl-octanoyl-ACPmalonyl-[acyl-carrier-protein] C-acyltransferase (decarboxylating), EC 2.3.1.41
   6-methyl-octanoyl-ACP + H+ + Malonyl-[acyl-carrier protein] -> 8-methyl-3-oxo-decanoyl-ACP + acyl carrier protein + CO2  (cytosol)
   Genes: A4V00_RS08910 and A4V00_RS08930

62. 8-methyl-3-oxo-decanoyl-ACPNADP+ oxidoreductase, EC 1.1.1.100
   8-methyl-3-oxo-decanoyl-ACP + H+ + NADPH <-> 8-methyl-3-hydroxy-decanoyl-ACP + NADP+  (cytosol)
   Genes: A4V00_RS08745 or A4V00_RS08925

63. 8-methyl-3-hydroxy-decanoyl-ACP hydro-lyase, EC 4.2.1.59
   8-methyl-3-hydroxy-decanoyl-ACP -> 8-methyl-trans-dec-2-enoyl-ACP + H2O  (cytosol)

64. 8-methyl-trans-dec-2-enoyl-ACPNAD+ oxidoreductase (A-specific), EC 1.3.1.9
   8-methyl-trans-dec-2-enoyl-ACP + H+ + NADH -> 8-methyl-decanoyl-ACP + NAD+  (cytosol)

65. 8-methyl-decanoyl-ACPmalonyl-[acyl-carrier-protein] C-acyltransferase (decarboxylating), EC 2.3.1.41
   8-methyl-decanoyl-ACP + H+ + Malonyl-[acyl-carrier protein] -> 10-methyl-3-oxo-dodecanoyl-ACP + acyl carrier protein + CO2  (cytosol)
   Genes: A4V00_RS08910 and A4V00_RS08930

66. 10-methyl-3-oxo-dodecanoyl-ACPNADP+ oxidoreductase, EC 1.1.1.100
   10-methyl-3-oxo-dodecanoyl-ACP + H+ + NADPH <-> 10-methyl-3-hydroxy-dodecanoyl-ACP + NADP+  (cytosol)
   Genes: A4V00_RS08925 or A4V00_RS08745

67. 8mtdec2eACP[c][e]:nad[c]P+ oxidoreductase (A-specific), EC 1.3.1.10
   8-methyl-trans-dec-2-enoyl-ACP + H+ + NADPH -> 8-methyl-decanoyl-ACP + NADP+  (cytosol)

68. 6mtoct2eACP[c][e]:nad[c]P+ oxidoreductase (A-specific), EC 1.3.1.10
   6-methyl-trans-oct-2-enoyl-ACP + H+ + NADPH -> 6-methyl-octanoyl-ACP + NADP+  (cytosol)

69. 4-methyl-pentanoyl-ACPmalonyl-[acyl-carrier-protein] C-acyltransferase (decarboxylating), EC 2.3.1.41
   4-methyl-pentanoyl-ACP + H+ + Malonyl-[acyl-carrier protein] -> 6-methyl-3-oxo-heptanoyl-ACP + acyl carrier protein + CO2  (cytosol)
   Genes: A4V00_RS08910 and A4V00_RS08930

70. 6-methyl-3-oxo-heptanoyl-ACPNADP+ oxidoreductase, EC 1.1.1.100
   6-methyl-3-oxo-heptanoyl-ACP + H+ + NADPH <-> 6-methyl-3-hydroxy-heptanoyl-ACP + NADP+  (cytosol)
   Genes: A4V00_RS08925 or A4V00_RS08745

71. 6-methyl-heptanoyl-ACPmalonyl-[acyl-carrier-protein] C-acyltransferase (decarboxylating), EC 2.3.1.41
   6-methyl-heptanoyl-ACP + H+ + Malonyl-[acyl-carrier protein] -> 8-methyl-3-oxo-nonanoyl-ACP + acyl carrier protein + CO2  (cytosol)
   Genes: A4V00_RS08930 and A4V00_RS08910

72. 8-methyl-3-oxo-nonanoyl-ACPNADP+ oxidoreductase, EC 1.1.1.100
   8-methyl-3-oxo-nonanoyl-ACP + H+ + NADPH <-> 8-methyl-3-hydroxy-nonanoyl-ACP + NADP+  (cytosol)
   Genes: A4V00_RS08925 or A4V00_RS08745

73. 8-methyl-nonanoyl-ACPmalonyl-[acyl-carrier-protein] C-acyltransferase (decarboxylating), EC 2.3.1.41
   8-methyl-nonanoyl-ACP + H+ + Malonyl-[acyl-carrier protein] -> 10-methyl-3-oxo-undecanoyl-ACP + acyl carrier protein + CO2  (cytosol)
   Genes: A4V00_RS08930 and A4V00_RS08910

74. 10-methyl-3-oxo-undecanoyl-ACPNADP+ oxidoreductase, EC 1.1.1.100
   10-methyl-3-oxo-undecanoyl-ACP + H+ + NADPH <-> 10-methyl-3-hydroxy-undecanoyl-ACP + NADP+  (cytosol)
   Genes: A4V00_RS08745 or A4V00_RS08925

75. 12mtmrs2eACP[c][e]:nad[c]P+ oxidoreductase (A-specific), EC 1.3.1.10
   12-methyl-trans-tetra-dec-2-enoyl-ACP + H+ + NADPH -> 12-methyl-tetra-decanoyl-ACP + NADP+  (cytosol)

Genes: A4V00_RS08745, A4V00_RS08925, A4V00_RS08930, A4V00_RS08910, A4V00_RS05045